Transport [c, lp] in Saccharomyces cerevisiae S288C
Subsystem of The Consensus Genome-Scale Metabolic Model of Yeast (SysBioChalmers/yeast-GEM), a genome-scale metabolic model of Saccharomyces cerevisiae S288C. It holds 34 reactions.

1. ergosterol transport (r_1759)
   ergosterol [cytoplasm] ⇌ ergosterol [lipid particle]

2. H+ diffusion (r_1827)
   H+ [cytoplasm] ⇌ H+ [lipid particle]

3. coenzyme A: cytoplasm to LP (r_2125)
   CoA [cytoplasm] ⇌ CoA [lipid particle]
   Evidence: PMID 22672422
   Note: MetaNetX ID curated (PR #220)

4. hexadecanoate (n-C16:0) transport, cytoplasm-lipid particle (r_3571)
   palmitate [cytoplasm] ⇌ palmitate [lipid particle]

5. hexadecenoate (n-C16:1) transport, cytoplasm-lipid particle (r_3572)
   palmitoleate [cytoplasm] ⇌ palmitoleate [lipid particle]

6. octadecanoate (n-C18:0) transport, cytoplasm-lipid particle (r_3573)
   stearate [cytoplasm] ⇌ stearate [lipid particle]

7. octadecenoate (n-C18:1) transport, cytoplasm-lipid particle (r_3574)
   oleate [cytoplasm] ⇌ oleate [lipid particle]

8. lauroyl-CoA transport, cytoplasm-lipid particle (r_3575)
   lauroyl-CoA [cytoplasm] ⇌ lauroyl-CoA [lipid particle]

9. myristoyl-CoA transport, cytoplasm-lipid particle (r_3576)
   myristoyl-CoA [cytoplasm] ⇌ myristoyl-CoA [lipid particle]

10. palmitoyl-CoA transport, cytoplasm-lipid particle (r_3577)
   palmitoyl-CoA [cytoplasm] ⇌ palmitoyl-CoA [lipid particle]

11. palmitoleoyl-CoA transport, cytoplasm-lipid particle (r_3578)
   palmitoleoyl-CoA(4-) [cytoplasm] ⇌ palmitoleoyl-CoA(4-) [lipid particle]

12. stearoyl-CoA transport, cytoplasm-lipid particle (r_3579)
   stearoyl-CoA [cytoplasm] ⇌ stearoyl-CoA [lipid particle]

13. oleoyl-CoA transport, cytoplasm-lipid particle (r_3580)
   oleoyl-CoA [cytoplasm] ⇌ oleoyl-CoA [lipid particle]

14. glycerol 3-phosphate transport, cytoplasm-lipid particle (r_3581)
   glycerol 3-phosphate [cytoplasm] ⇌ glycerol 3-phosphate [lipid particle]

15. dihydroxyacetone phosphate transport, cytoplasm-lipid particle (r_3582)
   dihydroxyacetone phosphate [cytoplasm] ⇌ dihydroxyacetone phosphate [lipid particle]

16. NADPH transport, cytoplasm-lipid particle (r_3583)
   NADPH [cytoplasm] ⇌ NADPH [lipid particle]

17. NADP(+) transport, cytoplasm-lipid particle (r_3584)
   NADP(+) [cytoplasm] ⇌ NADP(+) [lipid particle]

18. ATP transport, cytoplasm-lipid particle (r_3585)
   ATP [cytoplasm] ⇌ ATP [lipid particle]

19. AMP transport, cytoplasm-lipid particle (r_3586)
   AMP [cytoplasm] ⇌ AMP [lipid particle]

20. diphosphate transport, cytoplasm-lipid particle (r_3587)
   diphosphate [cytoplasm] ⇌ diphosphate [lipid particle]

21. diglyceride (1-16:0, 2-16:1) transport, cytoplasm-lipid particle (r_3588)
   diglyceride (1-16:0, 2-16:1) [cytoplasm] ⇌ diglyceride (1-16:0, 2-16:1) [lipid particle]

22. diglyceride (1-16:1, 2-16:1) transport, cytoplasm-lipid particle (r_3589)
   diglyceride (1-16:1, 2-16:1) [cytoplasm] ⇌ diglyceride (1-16:1, 2-16:1) [lipid particle]

23. diglyceride (1-18:0, 2-16:1) transport, cytoplasm-lipid particle (r_3590)
   diglyceride (1-18:0, 2-16:1) [cytoplasm] ⇌ diglyceride (1-18:0, 2-16:1) [lipid particle]

24. diglyceride (1-18:1, 2-16:1) transport, cytoplasm-lipid particle (r_3591)
   diglyceride (1-18:1, 2-16:1) [cytoplasm] ⇌ diglyceride (1-18:1, 2-16:1) [lipid particle]

25. diglyceride (1-16:0, 2-18:1) transport, cytoplasm-lipid particle (r_3592)
   diglyceride (1-16:0, 2-18:1) [cytoplasm] ⇌ diglyceride (1-16:0, 2-18:1) [lipid particle]

26. diglyceride (1-16:1, 2-18:1) transport, cytoplasm-lipid particle (r_3593)
   diglyceride (1-16:1, 2-18:1) [cytoplasm] ⇌ diglyceride (1-16:1, 2-18:1) [lipid particle]

27. diglyceride (1-18:0, 2-18:1) transport, cytoplasm-lipid particle (r_3594)
   diglyceride (1-18:0, 2-18:1) [cytoplasm] ⇌ diglyceride (1-18:0, 2-18:1) [lipid particle]

28. diglyceride (1-18:1, 2-18:1) transport, cytoplasm-lipid particle (r_3595)
   diglyceride (1-18:1, 2-18:1) [cytoplasm] ⇌ diglyceride (1-18:1, 2-18:1) [lipid particle]

29. H2O transport, cytoplasm-lipid particle (r_3596)
   H2O [cytoplasm] ⇌ H2O [lipid particle]

30. glycerol transport, lipid particle-cytoplasm (r_3597)
   glycerol [lipid particle] ⇌ glycerol [cytoplasm]

31. docosanoyl-CoA transport, lipid particle-cytoplasm (r_3598)
   docosanoyl-CoA [lipid particle] ⇌ docosanoyl-CoA [cytoplasm]

32. tetracosanoyl-CoA transport, lipid particle-cytoplasm (r_3599)
   tetracosanoyl-CoA [lipid particle] ⇌ tetracosanoyl-CoA [cytoplasm]

33. hexacosanoyl-CoA transport, lipid particle-cytoplasm (r_3600)
   hexacosanoyl-CoA [lipid particle] ⇌ hexacosanoyl-CoA [cytoplasm]

34. farnesyl diphosphate transport (r_4604)
   farnesyl diphosphate [cytoplasm] ⇌ farnesyl diphosphate [lipid particle]
   Note: added after Gapfilling (PR #185); seed:rxn13290; unknown transporter